# Carbon metabolism - Carbonicoccus niuqiaonis
KEGG pathway cnu01200
Organism: Carbonicoccus niuqiaonis (Prokaryotes > Bacteria > Actinomycetota > Carbonicoccus)
The steps and any description are KEGG's general ones. This genome's genes are matched to them by orthology.
Only part of this genome's gene assignments is listed here.
Class: Pathway map

Carbon metabolism is the most basic aspect of life. This map presents an overall view of central carbon metabolism, where the number of carbons is shown for each compound denoted by a circle, excluding a cofactor (CoA, CoM, THF, or THMPT) that is replaced by an asterisk. The map contains carbon utilization pathways of glycolysis (map00010), pentose phosphate pathway (map00030), and citrate cycle (map00020), and six known carbon fixation pathways (map00710 and map00720) as well as some pathways of methane metabolism (map00680). The six carbon fixation pathways are: (1) reductive pentose phosphate cycle (Calvin cycle) in plants and cyanobacteria that perform oxygenic photosynthesis, (2) reductive citrate cycle in photosynthetic green sulfur bacteria and some chemolithoautotrophs, (3) 3-hydroxypropionate bi-cycle in photosynthetic green nonsulfur bacteria, two variants of 4-hydroxybutyrate pathways in Crenarchaeota called (4) hydroxypropionate-hydroxybutyrate cycle and (5) dicarboxylate-hydroxybutyrate cycle, and (6) reductive acetyl-CoA pathway in methanogenic bacteria.

Reactions:
- Succinate <=> Succinyl-CoA. ATP + Succinate + CoA <=> ADP + Orthophosphate + Succinyl-CoA (R00405, EC 6.2.1.5). Catalysed by succinyl-CoA synthetase alpha subunit: sucD (ACQBAU_14635).
- Glycine => Ammonia. Glycine + Tetrahydrofolate + NAD+ <=> 5,10-Methylenetetrahydrofolate + Ammonia + CO2 + NADH + H+ (R01221, EC 1.4.1.27). Catalysed by glycine cleavage system T protein (aminomethyltransferase): gcvT (ACQBAU_05895).
- Acetate => Acetyl-CoA. ATP + Acetate + CoA <=> AMP + Diphosphate + Acetyl-CoA (R00235, EC 6.2.1.1). Catalysed by acetyl-CoA synthetase: acs (ACQBAU_02300).
- [Protein]-S8-aminomethyldihydrolipoyllysine + Tetrahydrofolate <=> Dihydrolipoylprotein + 5,10-Methylenetetrahydrofolate + Ammonia (R04125, EC 2.1.2.10). Catalysed by glycine cleavage system T protein (aminomethyltransferase): gcvT.
- L-Serine => Ammonia + Pyruvate. L-Serine <=> Pyruvate + Ammonia (R00220, EC 4.3.1.19). Catalysed by threonine dehydratase: ilvA (ACQBAU_00210).
